One subsystem of Generated by homology with MetaCyc database (JunGeng/Microbiota-D3), a genome-scale metabolic model of Bacteroides uniformis ATCC 8492: 3 reactions and 3 genes.

reaction | equation | compartment | EC | gene rule | PMID
butyrate kinase | ATP + butanoate ⇌ ADP + butanoyl phosphate | system | 2.7.2.7 | buk | -
phosphotransbutyrylase | butanoyl-CoA + phosphate ⇌ butanoyl phosphate + CoA | system | 2.3.1.19 | QWU49_RS03280 | -
pyruvate synthase;pyruvate:ferredoxin oxidoreductase;pyruvate ferredoxin oxidoreductase;pyruvate-ferredoxin oxidoreductase | CoA + 2 Oxidized-ferredoxins + pyruvate ⇌ acetyl-CoA + CO2 + H+ + 2 Reduced-ferredoxins | system | 1.2.7.1 | nifJ | -

Genes: buk, nifJ, QWU49_RS03280

Subsystem: pyruvate fermentation to butanoate